Carbapenem biosynthesis - Chelativorans sp. BNC1
KEGG pathway mes00332
Organism: Chelativorans sp. BNC1 (Prokaryotes > Bacteria > Alphaproteobacteria > Chelativorans)
The steps and any description are KEGG's general ones. This genome's genes are matched to them by orthology.
Class: Metabolism > Biosynthesis of other secondary metabolites

Reactions
  L-Glutamate => L-Glutamyl 5-phosphate. ATP + L-Glutamate <=> ADP + L-Glutamyl 5-phosphate (R00239, EC 2.7.2.11). Catalysed by glutamate 5-kinase: Meso_3457.
  L-Glutamyl 5-phosphate => L-Glutamate 5-semialdehyde. L-Glutamate 5-semialdehyde + Orthophosphate + NADP+ <=> L-Glutamyl 5-phosphate + NADPH + H+ (R03313, EC 1.2.1.41). Catalysed by glutamate-5-semialdehyde dehydrogenase: Meso_3456.
